One subsystem of KBase model GCF_000255535.1, a genome-scale metabolic model of Rahnella aquatilis HX2: 8 reactions and 11 genes.
The model file names no subsystems; reactions are grouped by the subsystem or pathway that their identifiers have in BiGG, VMH, KEGG or MetaCyc, so a group may be only a fragment of its pathway.

1. Lactose galactohydrolase, EC 3.2.1.108, 3.2.1.23
   H2O + LACT ⇌ D-Glucose + Galactose  (cytosol)
   Genes: Q7S_RS17570 and Q7S_RS07705

2. Amylomaltase (maltohexaose), EC 2.4.1.25
   Maltose + Maltohexaose ⇌ D-Glucose + Maltoheptaose  (cytosol)
   Genes: Q7S_RS01110 and Q7S_RS02680

3. Maltodextrin phosphorylase (maltoheptaose)
   Phosphate + Maltoheptaose ⇌ Glucose-1-phosphate + Maltohexaose  (cytosol)
   Genes: Q7S_RS01105 and Q7S_RS02675

4. Maltodextrin phosphorylase (maltopentaose)
   Phosphate + Maltopentaose ⇌ Glucose-1-phosphate + Maltotetraose  (cytosol)
   Genes: Q7S_RS01105 and Q7S_RS02675

5. Maltodextrin phosphorylase (maltohexaose)
   Phosphate + Maltohexaose ⇌ Glucose-1-phosphate + Maltopentaose  (cytosol)
   Genes: Q7S_RS01105 and Q7S_RS02675

6. Acetyl-CoA:maltose O-acetyltransferase, EC 2.3.1.79
   Acetyl-CoA + Maltose → CoA + Acetyl-maltose  (cytosol)
   Genes: Q7S_RS16180

7. D-Mannitol-1-phosphate:NAD+ 5-oxidoreductase, EC 1.1.1.17
   NAD + D-mannitol-1-phosphate ⇌ NADH + H+ + D-fructose-6-phosphate  (cytosol)
   Genes: Q7S_RS00165

8. Arbutin 6-phosphate glucohydrolase, EC 3.2.1.86
   H2O + Arbutin-6P ⇌ D-glucose-6-phosphate + Quinol  (cytosol)
   Genes: Q7S_RS08410 and Q7S_RS19590 and Q7S_RS24660

Subsystem: Alternate Carbon Metabolism